A KEGG organism pathway
Organism: Kangiella sediminilitoris (Prokaryotes > Bacteria > other Gammaproteobacteria > Kangiella)
The steps and any description are KEGG's general ones. This genome's genes are matched to them by orthology.

## Reaction sequence 1
1) Acetyl-[acyl-carrier protein] + Malonyl-[acyl-carrier protein] => Acetoacetyl-[acp]. Acetyl-[acyl-carrier protein] + Malonyl-[acyl-carrier protein] <=> Acetoacetyl-[acp] + CO2 + Acyl-carrier protein (R04355, EC 2.3.1.179, 2.3.1.41). Catalysed by 3-oxoacyl-[acyl-carrier-protein] synthase I: KS2013_1702, KS2013_2281; 3-oxoacyl-[acyl-carrier-protein] synthase II: KS2013_1089, KS2013_2284.
2) Acetoacetyl-[acp] => (3R)-3-Hydroxybutanoyl-[acyl-carrier protein]. (3R)-3-Hydroxybutanoyl-[acyl-carrier protein] + NADP+ <=> Acetoacetyl-[acp] + NADPH + H+ (R04533, EC 1.1.1.100). Catalysed by 3-oxoacyl-[acyl-carrier protein] reductase: KS2013_1087, KS2013_2032, KS2013_2283.
3) (3R)-3-Hydroxybutanoyl-[acyl-carrier protein] => But-2-enoyl-[acyl-carrier protein]. (3R)-3-Hydroxybutanoyl-[acyl-carrier protein] <=> But-2-enoyl-[acyl-carrier protein] + H2O (R04428, EC 4.2.1.59). Catalysed by 3-hydroxyacyl-[acyl-carrier protein] dehydratase / trans-2-decenoyl-[acyl-carrier protein] isomerase: KS2013_1701; 3-hydroxyacyl-[acyl-carrier-protein] dehydratase: KS2013_1643.
4) But-2-enoyl-[acyl-carrier protein] => Butyryl-[acp]. Butyryl-[acp] + NAD+ <=> But-2-enoyl-[acyl-carrier protein] + NADH + H+ (R04429, EC 1.3.1.9). Catalysed by enoyl-[acyl-carrier protein] reductase / trans-2-enoyl-CoA reductase (NAD+): KS2013_1834.
5) Butyryl-[acp] + Malonyl-[acyl-carrier protein] => 3-Oxohexanoyl-[acp]. Butyryl-[acp] + Malonyl-[acyl-carrier protein] <=> 3-Oxohexanoyl-[acp] + CO2 + Acyl-carrier protein (R04952, EC 2.3.1.179, 2.3.1.41). Catalysed by 3-oxoacyl-[acyl-carrier-protein] synthase I: KS2013_1702, KS2013_2281; 3-oxoacyl-[acyl-carrier-protein] synthase II: KS2013_1089, KS2013_2284.
6) 3-Oxohexanoyl-[acp] => (3R)-3-Hydroxyhexanoyl-[acyl-carrier protein]. (3R)-3-Hydroxyhexanoyl-[acyl-carrier protein] + NADP+ <=> 3-Oxohexanoyl-[acp] + NADPH + H+ (R04953, EC 1.1.1.100). Catalysed by 3-oxoacyl-[acyl-carrier protein] reductase: KS2013_1087, KS2013_2032, KS2013_2283.
7) (3R)-3-Hydroxyhexanoyl-[acyl-carrier protein] => trans-Hex-2-enoyl-[acp]. (3R)-3-Hydroxyhexanoyl-[acyl-carrier protein] <=> trans-Hex-2-enoyl-[acp] + H2O (R04954, EC 4.2.1.59). Catalysed by 3-hydroxyacyl-[acyl-carrier protein] dehydratase / trans-2-decenoyl-[acyl-carrier protein] isomerase: KS2013_1701; 3-hydroxyacyl-[acyl-carrier-protein] dehydratase: KS2013_1643.
8) trans-Hex-2-enoyl-[acp] => Hexanoyl-[acp]. Hexanoyl-[acp] + NAD+ <=> trans-Hex-2-enoyl-[acp] + NADH + H+ (R04955, EC 1.3.1.9). Catalysed by enoyl-[acyl-carrier protein] reductase / trans-2-enoyl-CoA reductase (NAD+): KS2013_1834.
9) Hexanoyl-[acp] + Malonyl-[acyl-carrier protein] => 3-Oxooctanoyl-[acp]. Hexanoyl-[acp] + Malonyl-[acyl-carrier protein] <=> 3-Oxooctanoyl-[acp] + CO2 + Acyl-carrier protein (R04957, EC 2.3.1.179, 2.3.1.41). Catalysed by 3-oxoacyl-[acyl-carrier-protein] synthase I: KS2013_1702, KS2013_2281; 3-oxoacyl-[acyl-carrier-protein] synthase II: KS2013_1089, KS2013_2284.
10) 3-Oxooctanoyl-[acp] => (3R)-3-Hydroxyoctanoyl-[acyl-carrier protein]. (3R)-3-Hydroxyoctanoyl-[acyl-carrier protein] + NADP+ <=> 3-Oxooctanoyl-[acp] + NADPH + H+ (R04536, EC 1.1.1.100). Catalysed by 3-oxoacyl-[acyl-carrier protein] reductase: KS2013_1087, KS2013_2032, KS2013_2283.
11) (3R)-3-Hydroxyoctanoyl-[acyl-carrier protein] => trans-Oct-2-enoyl-[acp]. (3R)-3-Hydroxyoctanoyl-[acyl-carrier protein] <=> trans-Oct-2-enoyl-[acp] + H2O (R04537, EC 4.2.1.59). Catalysed by 3-hydroxyacyl-[acyl-carrier protein] dehydratase / trans-2-decenoyl-[acyl-carrier protein] isomerase: KS2013_1701; 3-hydroxyacyl-[acyl-carrier-protein] dehydratase: KS2013_1643.
12) trans-Oct-2-enoyl-[acp] => Octanoyl-[acp]. Octanoyl-[acp] + NAD+ <=> trans-Oct-2-enoyl-[acp] + NADH + H+ (R04958, EC 1.3.1.9). Catalysed by enoyl-[acyl-carrier protein] reductase / trans-2-enoyl-CoA reductase (NAD+): KS2013_1834.
13) Octanoyl-[acp] + Malonyl-[acyl-carrier protein] => 3-Oxodecanoyl-[acp]. Octanoyl-[acp] + Malonyl-[acyl-carrier protein] <=> 3-Oxodecanoyl-[acp] + CO2 + Acyl-carrier protein (R04960, EC 2.3.1.179, 2.3.1.41). Catalysed by 3-oxoacyl-[acyl-carrier-protein] synthase I: KS2013_1702, KS2013_2281; 3-oxoacyl-[acyl-carrier-protein] synthase II: KS2013_1089, KS2013_2284.
14) 3-Oxodecanoyl-[acp] => (3R)-3-Hydroxydecanoyl-[acyl-carrier protein]. (3R)-3-Hydroxydecanoyl-[acyl-carrier protein] + NADP+ <=> 3-Oxodecanoyl-[acp] + NADPH (R04534, EC 1.1.1.100). Catalysed by 3-oxoacyl-[acyl-carrier protein] reductase: KS2013_1087, KS2013_2032, KS2013_2283.
15) (3R)-3-Hydroxydecanoyl-[acyl-carrier protein] => trans-Dec-2-enoyl-[acp]. (3R)-3-Hydroxydecanoyl-[acyl-carrier protein] <=> trans-Dec-2-enoyl-[acp] + H2O (R04535, EC 4.2.1.59). Catalysed by 3-hydroxyacyl-[acyl-carrier protein] dehydratase / trans-2-decenoyl-[acyl-carrier protein] isomerase: KS2013_1701; 3-hydroxyacyl-[acyl-carrier-protein] dehydratase: KS2013_1643.
16) trans-Dec-2-enoyl-[acp] => Decanoyl-[acp]. Decanoyl-[acp] + NAD+ <=> trans-Dec-2-enoyl-[acp] + NADH + H+ (R04961, EC 1.3.1.9). Catalysed by enoyl-[acyl-carrier protein] reductase / trans-2-enoyl-CoA reductase (NAD+): KS2013_1834.
17) Decanoyl-[acp] + Malonyl-[acyl-carrier protein] => 3-Oxododecanoyl-[acp]. Decanoyl-[acp] + Malonyl-[acyl-carrier protein] <=> 3-Oxododecanoyl-[acp] + CO2 + Acyl-carrier protein (R04963, EC 2.3.1.179, 2.3.1.41). Catalysed by 3-oxoacyl-[acyl-carrier-protein] synthase I: KS2013_1702, KS2013_2281; 3-oxoacyl-[acyl-carrier-protein] synthase II: KS2013_1089, KS2013_2284.
18) 3-Oxododecanoyl-[acp] => (3R)-3-Hydroxydodecanoyl-[acyl-carrier protein]. (3R)-3-Hydroxydodecanoyl-[acyl-carrier protein] + NADP+ <=> 3-Oxododecanoyl-[acp] + NADPH + H+ (R04964, EC 1.1.1.100). Catalysed by 3-oxoacyl-[acyl-carrier protein] reductase: KS2013_1087, KS2013_2032, KS2013_2283.
19) (3R)-3-Hydroxydodecanoyl-[acyl-carrier protein] => trans-Dodec-2-enoyl-[acp]. (3R)-3-Hydroxydodecanoyl-[acyl-carrier protein] <=> trans-Dodec-2-enoyl-[acp] + H2O (R04965, EC 4.2.1.59). Catalysed by 3-hydroxyacyl-[acyl-carrier protein] dehydratase / trans-2-decenoyl-[acyl-carrier protein] isomerase: KS2013_1701; 3-hydroxyacyl-[acyl-carrier-protein] dehydratase: KS2013_1643.
20) trans-Dodec-2-enoyl-[acp] => Dodecanoyl-[acyl-carrier protein]. Dodecanoyl-[acyl-carrier protein] + NAD+ <=> trans-Dodec-2-enoyl-[acp] + NADH + H+ (R04724, EC 1.3.1.9). Catalysed by enoyl-[acyl-carrier protein] reductase / trans-2-enoyl-CoA reductase (NAD+): KS2013_1834.
21) Dodecanoyl-[acyl-carrier protein] + Malonyl-[acyl-carrier protein] => 3-Oxotetradecanoyl-[acp]. Dodecanoyl-[acyl-carrier protein] + Malonyl-[acyl-carrier protein] <=> 3-Oxotetradecanoyl-[acp] + CO2 + Acyl-carrier protein (R04726, EC 2.3.1.179, 2.3.1.41). Catalysed by 3-oxoacyl-[acyl-carrier-protein] synthase I: KS2013_1702, KS2013_2281; 3-oxoacyl-[acyl-carrier-protein] synthase II: KS2013_1089, KS2013_2284.
22) 3-Oxotetradecanoyl-[acp] => (3R)-3-Hydroxytetradecanoyl-[acyl-carrier protein]. (3R)-3-Hydroxytetradecanoyl-[acyl-carrier protein] + NADP+ <=> 3-Oxotetradecanoyl-[acp] + NADPH + H+ (R04566, EC 1.1.1.100). Catalysed by 3-oxoacyl-[acyl-carrier protein] reductase: KS2013_1087, KS2013_2032, KS2013_2283.
23) (3R)-3-Hydroxytetradecanoyl-[acyl-carrier protein] => trans-Tetradec-2-enoyl-[acp]. (3R)-3-Hydroxytetradecanoyl-[acyl-carrier protein] <=> trans-Tetradec-2-enoyl-[acp] + H2O (R04568, EC 4.2.1.59). Catalysed by 3-hydroxyacyl-[acyl-carrier protein] dehydratase / trans-2-decenoyl-[acyl-carrier protein] isomerase: KS2013_1701; 3-hydroxyacyl-[acyl-carrier-protein] dehydratase: KS2013_1643.
24) trans-Tetradec-2-enoyl-[acp] => Tetradecanoyl-[acp]. Tetradecanoyl-[acp] + NAD+ <=> trans-Tetradec-2-enoyl-[acp] + NADH + H+ (R04966, EC 1.3.1.9). Catalysed by enoyl-[acyl-carrier protein] reductase / trans-2-enoyl-CoA reductase (NAD+): KS2013_1834.
25) Tetradecanoyl-[acp] + Malonyl-[acyl-carrier protein] => 3-Oxohexadecanoyl-[acp]. Tetradecanoyl-[acp] + Malonyl-[acyl-carrier protein] <=> 3-Oxohexadecanoyl-[acp] + CO2 + Acyl-carrier protein (R04968, EC 2.3.1.179, 2.3.1.41). Catalysed by 3-oxoacyl-[acyl-carrier-protein] synthase I: KS2013_1702, KS2013_2281; 3-oxoacyl-[acyl-carrier-protein] synthase II: KS2013_1089, KS2013_2284.
26) 3-Oxohexadecanoyl-[acp] => (3R)-3-Hydroxypalmitoyl-[acyl-carrier protein]. (3R)-3-Hydroxypalmitoyl-[acyl-carrier protein] + NADP+ <=> 3-Oxohexadecanoyl-[acp] + NADPH + H+ (R04543, EC 1.1.1.100). Catalysed by 3-oxoacyl-[acyl-carrier protein] reductase: KS2013_1087, KS2013_2032, KS2013_2283.
27) (3R)-3-Hydroxypalmitoyl-[acyl-carrier protein] => trans-Hexadec-2-enoyl-[acp]. (3R)-3-Hydroxypalmitoyl-[acyl-carrier protein] <=> trans-Hexadec-2-enoyl-[acp] + H2O (R04544, EC 4.2.1.59). Catalysed by 3-hydroxyacyl-[acyl-carrier protein] dehydratase / trans-2-decenoyl-[acyl-carrier protein] isomerase: KS2013_1701; 3-hydroxyacyl-[acyl-carrier-protein] dehydratase: KS2013_1643.
28) trans-Hexadec-2-enoyl-[acp] => Hexadecanoyl-[acp]. Hexadecanoyl-[acp] + NAD+ <=> trans-Hexadec-2-enoyl-[acp] + NADH + H+ (R04969, EC 1.3.1.9). Catalysed by enoyl-[acyl-carrier protein] reductase / trans-2-enoyl-CoA reductase (NAD+): KS2013_1834.

## Reaction sequence 2 (genes listed for only part of it)
1) Palmitoyl-CoA => trans-Hexadec-2-enoyl-CoA. Palmitoyl-CoA + FAD <=> trans-Hexadec-2-enoyl-CoA + FADH2 (R01279, EC 1.3.99.-). Catalysed by acyl-CoA dehydrogenase: KS2013_1058, KS2013_681.
2) trans-Hexadec-2-enoyl-CoA <=> (S)-3-Hydroxyhexadecanoyl-CoA. (S)-3-Hydroxyhexadecanoyl-CoA <=> trans-Hexadec-2-enoyl-CoA + H2O (R04738, EC 4.2.1.17). Catalysed by 3-hydroxyacyl-CoA dehydrogenase / enoyl-CoA hydratase / 3-hydroxybutyryl-CoA epimerase: KS2013_597; 3-hydroxyacyl-CoA dehydrogenase / enoyl-CoA hydratase / 3-hydroxybutyryl-CoA epimerase / enoyl-CoA isomerase: KS2013_12.
3) (S)-3-Hydroxyhexadecanoyl-CoA <=> 3-Oxopalmitoyl-CoA. (S)-3-Hydroxyhexadecanoyl-CoA + NAD+ <=> 3-Oxopalmitoyl-CoA + NADH + H+ (R04737, EC 1.1.1.35). Catalysed by 3-hydroxyacyl-CoA dehydrogenase / enoyl-CoA hydratase / 3-hydroxybutyryl-CoA epimerase: KS2013_597; 3-hydroxyacyl-CoA dehydrogenase / enoyl-CoA hydratase / 3-hydroxybutyryl-CoA epimerase / enoyl-CoA isomerase: KS2013_12.
4) 3-Oxopalmitoyl-CoA <=> Tetradecanoyl-CoA + Acetyl-CoA. Tetradecanoyl-CoA + Acetyl-CoA <=> CoA + 3-Oxopalmitoyl-CoA (R03991, EC 2.3.1.16). Catalysed by acetyl-CoA acyltransferase: KS2013_13, KS2013_596.
5) Tetradecanoyl-CoA => trans-Tetradec-2-enoyl-CoA. Tetradecanoyl-CoA + FAD <=> trans-Tetradec-2-enoyl-CoA + FADH2 (R03990, EC 1.3.99.-). Catalysed by acyl-CoA dehydrogenase: KS2013_1058, KS2013_681.
6) trans-Tetradec-2-enoyl-CoA <=> (S)-3-Hydroxytetradecanoyl-CoA. (S)-3-Hydroxytetradecanoyl-CoA <=> trans-Tetradec-2-enoyl-CoA + H2O (R04740, EC 4.2.1.17). Catalysed by 3-hydroxyacyl-CoA dehydrogenase / enoyl-CoA hydratase / 3-hydroxybutyryl-CoA epimerase: KS2013_597; 3-hydroxyacyl-CoA dehydrogenase / enoyl-CoA hydratase / 3-hydroxybutyryl-CoA epimerase / enoyl-CoA isomerase: KS2013_12.
7) (S)-3-Hydroxytetradecanoyl-CoA <=> 3-Oxotetradecanoyl-CoA. (S)-3-Hydroxytetradecanoyl-CoA + NAD+ <=> 3-Oxotetradecanoyl-CoA + NADH (R04739, EC 1.1.1.35). Catalysed by 3-hydroxyacyl-CoA dehydrogenase / enoyl-CoA hydratase / 3-hydroxybutyryl-CoA epimerase: KS2013_597; 3-hydroxyacyl-CoA dehydrogenase / enoyl-CoA hydratase / 3-hydroxybutyryl-CoA epimerase / enoyl-CoA isomerase: KS2013_12.
8) 3-Oxotetradecanoyl-CoA <=> Lauroyl-CoA + Acetyl-CoA. Lauroyl-CoA + Acetyl-CoA <=> CoA + 3-Oxotetradecanoyl-CoA (R03858, EC 2.3.1.16). Catalysed by acetyl-CoA acyltransferase: KS2013_13, KS2013_596.
9) Lauroyl-CoA => 2-trans-Dodecenoyl-CoA. Lauroyl-CoA + FAD <=> 2-trans-Dodecenoyl-CoA + FADH2 (R03857, EC 1.3.99.-). Catalysed by acyl-CoA dehydrogenase: KS2013_1058, KS2013_681.
10) 2-trans-Dodecenoyl-CoA <=> (S)-3-Hydroxydodecanoyl-CoA. (S)-3-Hydroxydodecanoyl-CoA <=> 2-trans-Dodecenoyl-CoA + H2O (R04170, EC 4.2.1.17). Catalysed by 3-hydroxyacyl-CoA dehydrogenase / enoyl-CoA hydratase / 3-hydroxybutyryl-CoA epimerase: KS2013_597; 3-hydroxyacyl-CoA dehydrogenase / enoyl-CoA hydratase / 3-hydroxybutyryl-CoA epimerase / enoyl-CoA isomerase: KS2013_12.
11) (S)-3-Hydroxydodecanoyl-CoA <=> 3-Oxododecanoyl-CoA. (S)-3-Hydroxydodecanoyl-CoA + NAD+ <=> 3-Oxododecanoyl-CoA + NADH + H+ (R04741, EC 1.1.1.35). Catalysed by 3-hydroxyacyl-CoA dehydrogenase / enoyl-CoA hydratase / 3-hydroxybutyryl-CoA epimerase: KS2013_597; 3-hydroxyacyl-CoA dehydrogenase / enoyl-CoA hydratase / 3-hydroxybutyryl-CoA epimerase / enoyl-CoA isomerase: KS2013_12.
12) 3-Oxododecanoyl-CoA <=> Decanoyl-CoA + Acetyl-CoA. Decanoyl-CoA + Acetyl-CoA <=> CoA + 3-Oxododecanoyl-CoA (R04742, EC 2.3.1.16). Catalysed by acetyl-CoA acyltransferase: KS2013_13, KS2013_596.
13) Decanoyl-CoA => trans-Dec-2-enoyl-CoA. Decanoyl-CoA + FAD <=> trans-Dec-2-enoyl-CoA + FADH2 (R04754, EC 1.3.99.-). Catalysed by acyl-CoA dehydrogenase: KS2013_1058, KS2013_681.
14) trans-Dec-2-enoyl-CoA <=> (S)-Hydroxydecanoyl-CoA. (S)-Hydroxydecanoyl-CoA <=> trans-Dec-2-enoyl-CoA + H2O (R04744, EC 4.2.1.17). Catalysed by 3-hydroxyacyl-CoA dehydrogenase / enoyl-CoA hydratase / 3-hydroxybutyryl-CoA epimerase: KS2013_597; 3-hydroxyacyl-CoA dehydrogenase / enoyl-CoA hydratase / 3-hydroxybutyryl-CoA epimerase / enoyl-CoA isomerase: KS2013_12.
15) (S)-Hydroxydecanoyl-CoA <=> 3-Oxodecanoyl-CoA. Reaction R04743. No gene is listed for this step.
16) 3-Oxodecanoyl-CoA <=> Octanoyl-CoA + Acetyl-CoA. Octanoyl-CoA + Acetyl-CoA <=> CoA + 3-Oxodecanoyl-CoA (R03778, EC 2.3.1.16). Catalysed by acetyl-CoA acyltransferase: KS2013_13, KS2013_596.
17) Octanoyl-CoA => trans-Oct-2-enoyl-CoA. Octanoyl-CoA + FAD <=> trans-Oct-2-enoyl-CoA + FADH2 (R03777, EC 1.3.99.-). Catalysed by acyl-CoA dehydrogenase: KS2013_1058, KS2013_681.
18) trans-Oct-2-enoyl-CoA <=> (S)-3-Hydroxyoctanoyl-CoA. (S)-3-Hydroxyoctanoyl-CoA <=> trans-Oct-2-enoyl-CoA + H2O (R04746, EC 4.2.1.17). Catalysed by 3-hydroxyacyl-CoA dehydrogenase / enoyl-CoA hydratase / 3-hydroxybutyryl-CoA epimerase: KS2013_597; 3-hydroxyacyl-CoA dehydrogenase / enoyl-CoA hydratase / 3-hydroxybutyryl-CoA epimerase / enoyl-CoA isomerase: KS2013_12.
19) (S)-3-Hydroxyoctanoyl-CoA <=> 3-Oxooctanoyl-CoA. (S)-3-Hydroxyoctanoyl-CoA + NAD+ <=> 3-Oxooctanoyl-CoA + NADH + H+ (R04745, EC 1.1.1.35). Catalysed by 3-hydroxyacyl-CoA dehydrogenase / enoyl-CoA hydratase / 3-hydroxybutyryl-CoA epimerase: KS2013_597; 3-hydroxyacyl-CoA dehydrogenase / enoyl-CoA hydratase / 3-hydroxybutyryl-CoA epimerase / enoyl-CoA isomerase: KS2013_12.
20) 3-Oxooctanoyl-CoA <=> Hexanoyl-CoA + Acetyl-CoA. Hexanoyl-CoA + Acetyl-CoA <=> CoA + 3-Oxooctanoyl-CoA (R04747, EC 2.3.1.16). Catalysed by acetyl-CoA acyltransferase: KS2013_13, KS2013_596.
21) Hexanoyl-CoA => trans-Hex-2-enoyl-CoA. Hexanoyl-CoA + FAD <=> trans-Hex-2-enoyl-CoA + FADH2 (R04751, EC 1.3.8.1, 1.3.99.-). Catalysed by butyryl-CoA dehydrogenase: KS2013_1293; acyl-CoA dehydrogenase: KS2013_1058, KS2013_681.
22) trans-Hex-2-enoyl-CoA <=> (S)-Hydroxyhexanoyl-CoA. (S)-Hydroxyhexanoyl-CoA <=> trans-Hex-2-enoyl-CoA + H2O (R04749, EC 4.2.1.17). Catalysed by 3-hydroxyacyl-CoA dehydrogenase / enoyl-CoA hydratase / 3-hydroxybutyryl-CoA epimerase: KS2013_597; 3-hydroxyacyl-CoA dehydrogenase / enoyl-CoA hydratase / 3-hydroxybutyryl-CoA epimerase / enoyl-CoA isomerase: KS2013_12.
23) (S)-Hydroxyhexanoyl-CoA <=> 3-Oxohexanoyl-CoA. (S)-Hydroxyhexanoyl-CoA + NAD+ <=> 3-Oxohexanoyl-CoA + NADH + H+ (R04748, EC 1.1.1.35). Catalysed by 3-hydroxyacyl-CoA dehydrogenase / enoyl-CoA hydratase / 3-hydroxybutyryl-CoA epimerase: KS2013_597; 3-hydroxyacyl-CoA dehydrogenase / enoyl-CoA hydratase / 3-hydroxybutyryl-CoA epimerase / enoyl-CoA isomerase: KS2013_12.
24) 3-Oxohexanoyl-CoA <=> Butanoyl-CoA + Acetyl-CoA. Acetyl-CoA + Butanoyl-CoA <=> CoA + 3-Oxohexanoyl-CoA (R01177, EC 2.3.1.16, 2.3.1.9). Catalysed by acetyl-CoA C-acetyltransferase: KS2013_1292; acetyl-CoA acyltransferase: KS2013_13, KS2013_596.
25) Butanoyl-CoA <=> Crotonoyl-CoA. Butanoyl-CoA + FAD <=> FADH2 + Crotonoyl-CoA (R01175, EC 1.3.8.1, 1.3.99.-). Catalysed by butyryl-CoA dehydrogenase: KS2013_1293; acyl-CoA dehydrogenase: KS2013_1058, KS2013_681.
26) Crotonoyl-CoA <=> (S)-3-Hydroxybutanoyl-CoA. (S)-3-Hydroxybutanoyl-CoA <=> Crotonoyl-CoA + H2O (R03026, EC 4.2.1.17). Catalysed by 3-hydroxyacyl-CoA dehydrogenase / enoyl-CoA hydratase / 3-hydroxybutyryl-CoA epimerase: KS2013_597; 3-hydroxyacyl-CoA dehydrogenase / enoyl-CoA hydratase / 3-hydroxybutyryl-CoA epimerase / enoyl-CoA isomerase: KS2013_12.
27) (S)-3-Hydroxybutanoyl-CoA <=> Acetoacetyl-CoA. (S)-3-Hydroxybutanoyl-CoA + NAD+ <=> Acetoacetyl-CoA + NADH + H+ (R01975, EC 1.1.1.35). Catalysed by 3-hydroxyacyl-CoA dehydrogenase / enoyl-CoA hydratase / 3-hydroxybutyryl-CoA epimerase: KS2013_597; 3-hydroxyacyl-CoA dehydrogenase / enoyl-CoA hydratase / 3-hydroxybutyryl-CoA epimerase / enoyl-CoA isomerase: KS2013_12.
28) Acetoacetyl-CoA <=> Acetyl-CoA. 2 Acetyl-CoA <=> CoA + Acetoacetyl-CoA (R00238, EC 2.3.1.16, 2.3.1.9). Catalysed by acetyl-CoA C-acetyltransferase: KS2013_1292; acetyl-CoA acyltransferase: KS2013_13, KS2013_596.

## Reaction sequence 3 (genes listed for only part of it)
1) Acetyl-CoA => Malonyl-CoA. ATP + Acetyl-CoA + HCO3- <=> ADP + Orthophosphate + Malonyl-CoA (R00742, EC 6.4.1.2). Catalysed by acetyl-CoA carboxylase, biotin carboxylase subunit: KS2013_2140; acetyl-CoA carboxylase carboxyl transferase subunit alpha: KS2013_1631; acetyl-CoA carboxylase carboxyl transferase subunit beta: KS2013_1008; acetyl-CoA carboxylase biotin carboxyl carrier protein: KS2013_2139.
2) Malonyl-CoA => Malonyl-[acyl-carrier protein]. Malonyl-CoA + Acyl-carrier protein <=> CoA + Malonyl-[acyl-carrier protein] (R01626, EC 2.3.1.39). Catalysed by [acyl-carrier-protein] S-malonyltransferase: KS2013_1086.
3) From the substrate of step 1: Acetyl-CoA => Acetyl-[acyl-carrier protein]. Reaction R01624. No gene is listed for this step.
4) Acetyl-[acyl-carrier protein] + Malonyl-[acyl-carrier protein] => Acetoacetyl-[acp]. Reaction R04355 (KS2013_1702, KS2013_2281, KS2013_1089, KS2013_2284), as in step 1 of reaction sequence 1.
  Alternative to steps 3-4: Acetyl-CoA + Malonyl-[acyl-carrier protein] => Acetoacetyl-[acp]. Acetyl-CoA + Malonyl-[acyl-carrier protein] <=> Acetoacetyl-[acp] + CoA + CO2 (R10707, EC 2.3.1.180). Catalysed by 3-oxoacyl-[acyl-carrier-protein] synthase III: KS2013_1085, KS2013_582.

## Further reactions
  Hexadecanoic acid => Palmitoyl-CoA. ATP + Hexadecanoic acid + CoA <=> AMP + Palmitoyl-CoA + Diphosphate (R01280, EC 6.2.1.3). Catalysed by long-chain-fatty-acid---CoA ligase: KS2013_1173, KS2013_1189, KS2013_576.
  Hexadecanoyl-[acp] => 3-Oxostearoyl-[acp]. Hexadecanoyl-[acp] + Malonyl-[acyl-carrier protein] <=> 3-Oxostearoyl-[acp] + Acyl-carrier protein + CO2 (R07762, EC 2.3.1.179, 2.3.1.41). Catalysed by 3-oxoacyl-[acyl-carrier-protein] synthase I: KS2013_1702, KS2013_2281; 3-oxoacyl-[acyl-carrier-protein] synthase II: KS2013_1089, KS2013_2284.
  3-Oxostearoyl-[acp] => (3R)-3-Hydroxyoctadecanoyl-[acyl-carrier protein]. 3-Oxostearoyl-[acp] + NADPH + H+ <=> (3R)-3-Hydroxyoctadecanoyl-[acyl-carrier protein] + NADP+ (R07763, EC 1.1.1.100). Catalysed by 3-oxoacyl-[acyl-carrier protein] reductase: KS2013_1087, KS2013_2032, KS2013_2283.
  (3R)-3-Hydroxyoctadecanoyl-[acyl-carrier protein] => (2E)-Octadecenoyl-[acp]. (3R)-3-Hydroxyoctadecanoyl-[acyl-carrier protein] <=> (2E)-Octadecenoyl-[acp] + H2O (R07764, EC 2.3.1.-, 4.2.1.-). Catalysed by 3-hydroxyacyl-[acyl-carrier-protein] dehydratase: KS2013_1643.
  Links Stearoyl-CoA and Oleoyl-CoA. Stearoyl-CoA + 2 Ferrocytochrome b5 + Oxygen + 2 H+ <=> Oleoyl-CoA + 2 Ferricytochrome b5 + 2 H2O (R02222, EC 1.14.19.1). Catalysed by stearoyl-CoA desaturase (Delta-9 desaturase): KS2013_1252, KS2013_237.

This pathway is Fatty acid metabolism - Kangiella sediminilitoris.
KEGG pathway ksd01212
Class: Pathway map

## Modules complete in this genome
  beta-Oxidation, acyl-CoA synthesis (M00086)
  Fatty acid biosynthesis, initiation (M00082)
  Fatty acid biosynthesis, elongation (M00083)
  beta-Oxidation (M00087)
